# Metabolic pathways - Pseudomonas oryzihabitans USDA-ARS-USMARC-56511 (part 7 of 9)
KEGG pathway por01100
Organism: Pseudomonas oryzihabitans USDA-ARS-USMARC-56511 (Prokaryotes > Bacteria > other Gammaproteobacteria > Pseudomonas)
The steps and any description are KEGG's general ones. This genome's genes are matched to them by orthology.

Further reactions
  Methylglyoxal <=> Pyruvate. Methylglyoxal + NAD+ + H2O <=> Pyruvate + NADH + H+ (R00203, EC 1.2.1.22). Catalysed by lactaldehyde dehydrogenase / glycolaldehyde dehydrogenase: APT59_11885.
  Acetyl phosphate <=> Acetate. Acetyl phosphate + H2O <=> Acetate + Orthophosphate (R00317, EC 3.6.1.7). Catalysed by acylphosphatase: APT59_06730.
  Pyruvate <=> Acetyl-CoA. Pyruvate + CoA + NAD+ <=> Acetyl-CoA + CO2 + NADH + H+ (R00209, EC 1.2.1.104). Catalysed by pyruvate dehydrogenase E1 component: aceE (APT59_04255); dihydrolipoyl dehydrogenase: APT59_06990, APT59_08995, APT59_18460; pyruvate dehydrogenase E2 component (dihydrolipoyllysine-residue acetyltransferase): APT59_04250, APT59_12140.
  Pyruvate <=> (R)-Lactate. (R)-Lactate + NAD+ <=> Pyruvate + NADH + H+ (R00704, EC 1.1.1.28). Catalysed by D-lactate dehydrogenase (quinone): APT59_05520; D-lactate dehydrogenase: APT59_00435.
  L-Cysteate <=> 3-Sulfopyruvate. L-Cysteate + 2-Oxoglutarate <=> 3-Sulfopyruvate + L-Glutamate (R02433, EC 2.6.1.1). Catalysed by aspartate aminotransferase: APT59_05455.
  D-Alanine <=> D-Alanyl-D-alanine. ATP + 2 D-Alanine <=> ADP + Orthophosphate + D-Alanyl-D-alanine (R01150, EC 6.3.2.4). Catalysed by D-alanine-D-alanine ligase: APT59_19495.
  Pyruvate <=> Mercaptopyruvate. Mercaptopyruvate + Thioredoxin <=> Hydrogen sulfide + Pyruvate + Thioredoxin disulfide (R03105, EC 2.8.1.2). Catalysed by thiosulfate/3-mercaptopyruvate sulfurtransferase: sseA (APT59_10225), APT59_19685.
  L-Cysteine <=> D-Cysteine (R00903, EC 5.1.1.10). Catalysed by amino-acid racemase: APT59_05640.
  D-Cysteine <=> Pyruvate. D-Cysteine + H2O <=> Hydrogen sulfide + Ammonia + Pyruvate (R01874, EC 4.4.1.15). Catalysed by D-cysteine desulfhydrase: APT59_10250.
  Pyruvate <=> Acetate. Pyruvate + Ubiquinone + H2O <=> Acetate + Ubiquinol + CO2 (R03145, EC 1.2.5.1). Catalysed by pyruvate dehydrogenase (quinone): APT59_00915, APT59_13675.
  3-Sulfinylpyruvate <=> 3-Sulfino-L-alanine. 3-Sulfino-L-alanine + 2-Oxoglutarate <=> 3-Sulfinylpyruvate + L-Glutamate (R02619, EC 2.6.1.1). Catalysed by aspartate aminotransferase: APT59_05455.
  3-Sulfino-L-alanine <=> Sulfur dioxide. 3-Sulfino-L-alanine <=> L-Alanine + Sulfur dioxide (R00863, EC 4.1.1.12). Catalysed by aspartate 4-decarboxylase: APT59_06490.
  L-Cysteine + [Enzyme]-cysteine <=> [Enzyme]-S-sulfanylcysteine. [Enzyme]-cysteine + L-Cysteine <=> [Enzyme]-S-sulfanylcysteine + L-Alanine (R07460, EC 2.8.1.7). Catalysed by cysteine desulfurase: APT59_16340, APT59_16430.
  Pyruvate <=> (R)-Lactate. (R)-Lactate + Quinone <=> Pyruvate + Hydroquinone (R11591, EC 1.1.5.12). Catalysed by D-lactate dehydrogenase (quinone): APT59_05520.
  Mercaptopyruvate <=> L-Cysteine. L-Cysteine + 2-Oxoglutarate <=> Mercaptopyruvate + Glutamate (R00896, EC 2.6.1.1). Catalysed by aspartate aminotransferase: APT59_05455.
  Phosphoenolpyruvate <=> Pyruvate. Nucleoside triphosphate + Pyruvate <=> NDP + Phosphoenolpyruvate (R02320, EC 2.7.1.40). Catalysed by pyruvate kinase: APT59_08415, APT59_17135.
  Oxaloacetate <=> L-Aspartate. L-Aspartate + H2O + Oxygen <=> Oxaloacetate + Ammonia + Hydrogen peroxide (R00357, EC 1.4.3.16). Catalysed by L-aspartate oxidase: APT59_04435.
  Glyoxylate <=> Glycolate. Glycolate + NAD+ <=> Glyoxylate + NADH + H+ (R00717, EC 1.1.1.29). Catalysed by glycerate dehydrogenase: APT59_03530.
  2-Oxoglutarate <=> Succinyl-CoA. 2-Oxoglutarate + CoA + NAD+ <=> Succinyl-CoA + CO2 + NADH + H+ (R08549, EC 1.2.1.105). Catalysed by 2-oxoglutarate dehydrogenase E1 component: APT59_06980; dihydrolipoyl dehydrogenase: APT59_06990, APT59_08995, APT59_18460; 2-oxoglutarate dehydrogenase E2 component (dihydrolipoamide succinyltransferase): APT59_06985, APT59_10500.
  D-Glutamate <=> D-Glutamine. D-Glutamine + H2O <=> D-Glutamate + Ammonia (R01579, EC 3.5.1.2). Catalysed by glutaminase: APT59_03665.
  L-Glutamine <=> D-Glutamine (R00579, EC 5.1.1.10). Catalysed by amino-acid racemase: APT59_05640.
  5'-Methylthioadenosine <=> 5'-S-Methyl-5'-thioinosine. 5'-Methylthioadenosine + H2O <=> 5'-S-Methyl-5'-thioinosine + Ammonia (R09660, EC 3.5.4.31). Catalysed by 5-methylthioadenosine/S-adenosylhomocysteine deaminase: APT59_15235.
  5'-S-Methyl-5'-thioinosine <=> S-Methyl-5-thio-D-ribose 1-phosphate. 5'-S-Methyl-5'-thioinosine + Orthophosphate <=> Hypoxanthine + S-Methyl-5-thio-D-ribose 1-phosphate (R09668, EC 2.4.2.44). Catalysed by 5'-methylthioinosine phosphorylase: APT59_16560.
  Succinate semialdehyde <=> 2,4-Dihydroxyhept-2-enedioate. Succinate semialdehyde + Pyruvate <=> 2,4-Dihydroxyhept-2-enedioate (R01647, EC 4.1.2.52). Catalysed by 4-hydroxy-2-oxoheptanedioate aldolase: APT59_11880.
  4-Hydroxybutanoic acid <=> Succinate semialdehyde. 4-Hydroxybutanoic acid + NAD+ <=> Succinate semialdehyde + NADH + H+ (R01644, EC 1.1.1.61). Catalysed by 4-hydroxybutyrate dehydrogenase: APT59_05510.
  2-Methylprop-2-enoyl-CoA <=> (S)-3-Hydroxyisobutyryl-CoA. 2-Methylprop-2-enoyl-CoA + H2O <=> (S)-3-Hydroxyisobutyryl-CoA (R04224, EC 4.2.1.17). Catalysed by enoyl-CoA hydratase: APT59_08980, APT59_12600; 3-hydroxyacyl-CoA dehydrogenase / enoyl-CoA hydratase / 3-hydroxybutyryl-CoA epimerase / enoyl-CoA isomerase: fadB.
  (S)-3-Hydroxyisobutyrate <=> (S)-Methylmalonate semialdehyde. (S)-3-Hydroxyisobutyrate + NAD+ <=> (S)-Methylmalonate semialdehyde + NADH + H+ (R05066, EC 1.1.1.31). Catalysed by 3-hydroxyisobutyrate dehydrogenase: APT59_09055, APT59_13065, APT59_19435.
  (S)-Methylmalonate semialdehyde <=> Propanoyl-CoA. (S)-Methylmalonate semialdehyde + CoA + NAD+ <=> Propanoyl-CoA + CO2 + NADH + H+ (R00935, EC 1.2.1.27). Catalysed by malonate-semialdehyde dehydrogenase (acetylating) / methylmalonate-semialdehyde dehydrogenase: APT59_09060, APT59_14910.
  (S)-Methylmalonate semialdehyde <=> Methylmalonate. (S)-Methylmalonate semialdehyde + NAD+ + H2O <=> Methylmalonate + NADH + H+ (R03869, EC 1.2.1.3). Catalysed by aldehyde dehydrogenase (NAD+): APT59_10535, APT59_19430.
  (S)-Methylmalonate semialdehyde <=> L-3-Aminoisobutanoate. L-Alanine + (S)-Methylmalonate semialdehyde <=> Pyruvate + L-3-Aminoisobutanoate (R04187, EC 2.6.1.18). Catalysed by beta-alanine--pyruvate transaminase: APT59_14915.
  2-Methylpropanoyl-CoA <=> [Dihydrolipoyllysine-residue (2-methylpropanoyl)transferase] S-(2-methylpropanoyl)dihydrolipoyllysine. 2-Methylpropanoyl-CoA + Enzyme N6-(dihydrolipoyl)lysine <=> CoA + [Dihydrolipoyllysine-residue (2-methylpropanoyl)transferase] S-(2-methylpropanoyl)dihydrolipoyllysine (R02662, EC 2.3.1.168). Catalysed by 2-oxoisovalerate dehydrogenase E2 component (dihydrolipoyl transacylase): APT59_09000.
  D-Phenylalanine <=> Phenylpyruvate. D-Phenylalanine + H2O + Quinone <=> Phenylpyruvate + Ammonia + Hydroquinone (R01374, EC 1.4.5.1). Catalysed by D-amino-acid dehydrogenase: APT59_01340.
  Phenylpyruvate <=> 2-Hydroxyphenylacetate. Phenylpyruvate + Oxygen <=> 2-Hydroxyphenylacetate + CO2 (R01372, EC 1.13.11.27). Catalysed by 4-hydroxyphenylpyruvate dioxygenase: APT59_10510.
  2-Phenylacetamide <=> Phenylacetic acid. 2-Phenylacetamide + H2O <=> Phenylacetic acid + Ammonia (R02540, EC 3.5.1.4). Catalysed by amidase: APT59_12865, APT59_13285.
  L-Phenylalanine <=> N-Acetyl-L-phenylalanine. Acetyl-CoA + L-Phenylalanine <=> CoA + N-Acetyl-L-phenylalanine (R00693, EC 2.3.1.53). Catalysed by L-phenylalanine/L-methionine N-acetyltransferase: APT59_06905.
  L-Phenylalanine <=> 2-Phenylacetamide. L-Phenylalanine + Oxygen <=> 2-Phenylacetamide + CO2 (R00698, EC 1.11.1.21). Catalysed by catalase-peroxidase: APT59_16670.
  Mandelonitrile <=> Prunasin. Prunasin + H2O <=> Mandelonitrile + D-Glucose (R02558, EC 3.2.1.21). Catalysed by beta-glucosidase: APT59_05530.
  Prunasin <=> Amygdalin. Prunasin + D-Glucose <=> Amygdalin + H2O (R02985, EC 3.2.1.21). Catalysed by beta-glucosidase: APT59_05530.
  Quercetin <=> Isoquercitrin. Isoquercitrin + H2O <=> Quercetin + beta-D-Glucose (R13065, EC 3.2.1.21). Catalysed by beta-glucosidase: APT59_05530.
  Feruloyl-CoA <=> 4-Hydroxy-3-methoxyphenyl-beta-hydroxypropanoyl-CoA. Feruloyl-CoA + H2O <=> 4-Hydroxy-3-methoxyphenyl-beta-hydroxypropanoyl-CoA (R05772, EC 4.1.2.61). Catalysed by feruloyl-CoA hydratase/lyase: APT59_07760.
  4-Hydroxy-3-methoxyphenyl-beta-hydroxypropanoyl-CoA <=> 4-Hydroxy-3-methoxy-benzaldehyde. 4-Hydroxy-3-methoxyphenyl-beta-hydroxypropanoyl-CoA <=> 4-Hydroxy-3-methoxy-benzaldehyde + Acetyl-CoA (R05773, EC 4.1.2.61). Catalysed by feruloyl-CoA hydratase/lyase: APT59_07760.
  4-Hydroxy-3-methoxy-benzaldehyde <=> Vanillate. 4-Hydroxy-3-methoxy-benzaldehyde + NAD+ + H2O <=> Vanillate + NADH + H+ (R05699, EC 1.2.1.67). Catalysed by vanillin dehydrogenase: APT59_07765.
  Ferulate <=> Feruloyl-CoA. Ferulate + CoA + ATP <=> Feruloyl-CoA + Products of ATP breakdown (R05744, EC 6.2.1.34). Catalysed by trans-feruloyl-CoA synthase: APT59_07770.
  4-Coumaryl alcohol <=> p-Hydroxyphenyl lignin (R04007, EC 1.11.1.21). Catalysed by catalase-peroxidase: APT59_16670.
  Coniferyl alcohol <=> Guaiacyl lignin (R02596, EC 1.11.1.21). Catalysed by catalase-peroxidase: APT59_16670.
  Sinapyl alcohol <=> Syringyl lignin (R03919, EC 1.11.1.21). Catalysed by catalase-peroxidase: APT59_16670.
  Itaconate <=> Itaconyl-CoA. ATP + Itaconate + CoA <=> ADP + Orthophosphate + Itaconyl-CoA (R02404, EC 6.2.1.5). Catalysed by succinyl-CoA synthetase alpha subunit: APT59_07000; succinyl-CoA synthetase beta subunit: sucC.
  GTP <=> GMP. GTP + H2O <=> GMP + Diphosphate (R00426, EC 3.6.1.9). Catalysed by nucleoside triphosphate diphosphatase: APT59_13865.
  GTP <=> Guanosine 3'-diphosphate 5'-triphosphate. ATP + GTP <=> AMP + Guanosine 3'-diphosphate 5'-triphosphate (R00429, EC 2.7.6.5). Catalysed by GTP pyrophosphokinase: relA (APT59_13870); GTP diphosphokinase / guanosine-3',5'-bis(diphosphate) 3'-diphosphatase: APT59_21210.
  Guanosine 3'-diphosphate 5'-triphosphate <=> Guanosine 3',5'-bis(diphosphate). Guanosine 3'-diphosphate 5'-triphosphate + H2O <=> Guanosine 3',5'-bis(diphosphate) + Orthophosphate (R03409, EC 3.6.1.11, 3.6.1.40). Catalysed by exopolyphosphatase / guanosine-5'-triphosphate,3'-diphosphate pyrophosphatase: APT59_20670.
  Guanosine 3',5'-bis(diphosphate) <=> GDP. Guanosine 3',5'-bis(diphosphate) + H2O <=> GDP + Diphosphate (R00336, EC 3.1.7.2). Catalysed by GTP diphosphokinase / guanosine-3',5'-bis(diphosphate) 3'-diphosphatase: APT59_21210.
  GDP <=> GTP. GTP + Pyruvate <=> GDP + Phosphoenolpyruvate (R00430, EC 2.7.1.40). Catalysed by pyruvate kinase: APT59_08415, APT59_17135.
  GTP <=> 3',5'-Cyclic GMP. GTP <=> 3',5'-Cyclic GMP + Diphosphate (R00434, EC 4.6.1.1). Catalysed by adenylate cyclase: APT59_11730.
  Guanine <=> GMP. GMP + Diphosphate <=> Guanine + 5-Phospho-alpha-D-ribose 1-diphosphate (R01229, EC 2.4.2.22, 2.4.2.8). Catalysed by hypoxanthine phosphoribosyltransferase: APT59_02865; xanthine phosphoribosyltransferase: APT59_01275.
  Xanthine <=> Xanthosine 5'-phosphate. Xanthosine 5'-phosphate + Diphosphate <=> Xanthine + 5-Phospho-alpha-D-ribose 1-diphosphate (R02142, EC 2.4.2.22, 2.4.2.8). Catalysed by hypoxanthine phosphoribosyltransferase: APT59_02865; xanthine phosphoribosyltransferase: APT59_01275.
  Xanthosine 5'-phosphate <=> Xanthosine. Xanthosine 5'-phosphate + H2O <=> Xanthosine + Orthophosphate (R02719, EC 3.1.3.5). Catalysed by 5'/3'-nucleotidase: APT59_06260.
  Xanthosine <=> Xanthine. Xanthosine + Orthophosphate <=> Xanthine + alpha-D-Ribose 1-phosphate (R02297, EC 2.4.2.1). Catalysed by purine/pyrimidine-nucleoside phosphorylase: APT59_09555.
  dGTP <=> dGMP. dGTP + H2O <=> dGMP + Diphosphate (R01855, EC 3.6.1.-). Catalysed by XTP/dITP diphosphohydrolase: APT59_03300.
  dGTP <=> Deoxyguanosine. dGTP + H2O <=> Deoxyguanosine + Triphosphate (R01856, EC 3.1.5.1). Catalysed by dGTPase: APT59_07650.
  Deoxyguanosine <=> dGMP. dGMP + H2O <=> Deoxyguanosine + Orthophosphate (R01968, EC 3.1.3.5). Catalysed by 5'/3'-nucleotidase: APT59_06260.
  Dihydrofolate <=> Folate. Dihydrofolate + NAD+ <=> Folate + NADH + H+ (R02235, EC 1.5.1.3). Catalysed by dihydrofolate reductase: APT59_04770.
  Folate <=> Tetrahydrofolate. Tetrahydrofolate + 2 NAD+ <=> Folate + 2 NADH + 2 H+ (R00937, EC 1.5.1.3). Catalysed by dihydrofolate reductase: APT59_04770.
  Tetrahydrofolate <=> 10-Formyltetrahydrofolate. 10-Formyltetrahydrofolate + H2O <=> Formate + Tetrahydrofolate (R00944, EC 3.5.1.10). Catalysed by formyltetrahydrofolate deformylase: APT59_17095, APT59_21540.
  Folinic acid <=> 5,10-Methenyltetrahydrofolate. ATP + Folinic acid + H+ <=> ADP + Orthophosphate + 5,10-Methenyltetrahydrofolate (R02301, EC 6.3.3.2). Catalysed by 5-formyltetrahydrofolate cyclo-ligase: APT59_20600.
  Tetrahydrofolate <=> 10-Formyltetrahydrofolate. L-Methionyl-tRNA + 10-Formyltetrahydrofolate <=> Tetrahydrofolate + N-Formylmethionyl-tRNA (R03940, EC 2.1.2.9). Catalysed by methionyl-tRNA formyltransferase: fmt (APT59_00205).
  Tetrahydrofolate <=> 5,10-Methenyltetrahydrofolate. 5'-Phosphoribosylglycinamide + 5,10-Methenyltetrahydrofolate + H2O <=> 5'-Phosphoribosyl-N-formylglycinamide + Tetrahydrofolate (R04326, EC 2.1.2.2). Catalysed by phosphoribosylglycinamide formyltransferase 1: APT59_06695.
  Folate <=> Tetrahydrofolate. Tetrahydrofolate + 2 NADP+ <=> Folate + 2 NADPH + 2 H+ (R00940, EC 1.5.1.3). Catalysed by dihydrofolate reductase: APT59_04770.
  Dihydrofolate <=> Folate. Dihydrofolate + NADP+ <=> Folate + NADPH + H+ (R02236, EC 1.5.1.3). Catalysed by dihydrofolate reductase: APT59_04770.
  Thiosulfate <=> Sulfite. Thiosulfate + Cyanide ion <=> Sulfite + Thiocyanate (R01931, EC 2.8.1.1). Catalysed by thiosulfate/3-mercaptopyruvate sulfurtransferase: sseA, APT59_19685; thiosulfate sulfurtransferase: APT59_01910.
  P1,P4-Bis(5'-adenosyl)tetraphosphate <=> ADP. P1,P4-Bis(5'-adenosyl)tetraphosphate + H2O <=> 2 ADP (R00125, EC 3.6.1.41). Catalysed by bis(5'-nucleosyl)-tetraphosphatase (symmetrical): APT59_01915.
  AMP <=> Adenine. AMP + H2O <=> Adenine + D-Ribose 5-phosphate (R00182, EC 3.2.2.4). Catalysed by AMP nucleosidase: APT59_05405; pyrimidine/purine-5'-nucleotide nucleosidase: APT59_16195.
  Adenosine <=> Adenine. Adenosine + Orthophosphate <=> Adenine + alpha-D-Ribose 1-phosphate (R01561, EC 2.4.2.1). Catalysed by purine-nucleoside/S-methyl-5'-thioadenosine phosphorylase / adenosine deaminase: APT59_17865; purine/pyrimidine-nucleoside phosphorylase: APT59_09555.
  AMP <=> Adenine. AMP + Diphosphate <=> Adenine + 5-Phospho-alpha-D-ribose 1-diphosphate (R00190, EC 2.4.2.7). Catalysed by adenine phosphoribosyltransferase: APT59_11485.
  ATP <=> AMP. ATP + H2O <=> AMP + Diphosphate (R00087, EC 3.6.1.9). Catalysed by nucleoside triphosphate diphosphatase: APT59_13865.
  ATP <=> 3',5'-Cyclic AMP. ATP <=> 3',5'-Cyclic AMP + Diphosphate (R00089, EC 4.6.1.1). Catalysed by adenylate cyclase: APT59_11730.
  3',5'-Cyclic AMP <=> AMP. 3',5'-Cyclic AMP + H2O <=> AMP (R00191, EC 3.1.4.53). Catalysed by 3',5'-cyclic-AMP phosphodiesterase: APT59_12425, APT59_17450.
  dATP <=> dADP. dATP + Pyruvate <=> dADP + Phosphoenolpyruvate (R01138, EC 2.7.1.40). Catalysed by pyruvate kinase: APT59_08415, APT59_17135.
  dADP <=> dAMP. ATP + dAMP <=> ADP + dADP (R01547, EC 2.7.4.3). Catalysed by adenylate kinase: APT59_04360.
  dAMP <=> Deoxyadenosine. dAMP + H2O <=> Deoxyadenosine + Orthophosphate (R02088, EC 3.1.3.5). Catalysed by 5'/3'-nucleotidase: APT59_06260.
  Dimethyl sulfone <=> Methanesulfonic acid. Dimethyl sulfone + 2 Reduced FMN + 2 Oxygen <=> Methanesulfonic acid + Formaldehyde + 2 FMN + 2 H2O (R10203, EC 1.14.14.35). Catalysed by dimethylsulfone monooxygenase: APT59_09360.
  Methanesulfonic acid <=> Sulfite. Methanesulfonic acid + Reduced FMN + Oxygen <=> FMN + Sulfite + H2O + Formaldehyde (R10206, EC 1.14.14.34, 1.14.14.5). Catalysed by FMN reductase: APT59_16855; alkanesulfonate monooxygenase: APT59_09490, APT59_16845.
  L-Methionine <=> L-Methionine S-oxide. L-Methionine + Thioredoxin disulfide + H2O <=> L-Methionine S-oxide + Thioredoxin (R02025, EC 1.8.4.14). Catalysed by L-methionine (R)-S-oxide reductase: APT59_09155.
  Cob(I)yrinate a,c diamide <=> Adenosyl cobyrinate a,c diamide. Cob(I)yrinate a,c diamide + ATP <=> Adenosyl cobyrinate a,c diamide + Triphosphate (R05220, EC 2.5.1.17). Catalysed by cob(I)alamin adenosyltransferase: APT59_04135; cob(I)alamin adenosyltransferase: APT59_07115.
  1-(5'-Phosphoribosyl)-5-amino-4-imidazolecarboxamide <=> 5-Amino-4-imidazolecarboxyamide. 1-(5'-Phosphoribosyl)-5-amino-4-imidazolecarboxamide + Diphosphate <=> 5-Amino-4-imidazolecarboxyamide + 5-Phospho-alpha-D-ribose 1-diphosphate (R04378, EC 2.4.2.7). Catalysed by adenine phosphoribosyltransferase: APT59_11485.
  Hypoxanthine <=> Adenine. Adenine + H2O <=> Hypoxanthine + Ammonia (R01244, EC 3.5.4.2). Catalysed by adenine deaminase: APT59_18580.
  IMP <=> Hypoxanthine. IMP + Diphosphate <=> Hypoxanthine + 5-Phospho-alpha-D-ribose 1-diphosphate (R01132, EC 2.4.2.8). Catalysed by hypoxanthine phosphoribosyltransferase: APT59_02865.
  Dimethylallyl diphosphate <=> tRNA containing 6-isopentenyladenosine. Dimethylallyl diphosphate + tRNA adenine <=> Diphosphate + tRNA containing 6-isopentenyladenosine (R01122, EC 2.5.1.75). Catalysed by tRNA dimethylallyltransferase: miaA (APT59_19585).
  3-Methyl-2-oxobutanoic acid <=> L-Valine. L-Valine + Pyruvate <=> 3-Methyl-2-oxobutanoic acid + L-Alanine (R01215, EC 2.6.1.66). Catalysed by alanine-synthesizing transaminase: APT59_09135.
  3-Methyl-2-oxobutanoic acid <=> [Dihydrolipoyllysine-residue (2-methylpropanoyl)transferase] S-(2-methylpropanoyl)dihydrolipoyllysine. 3-Methyl-2-oxobutanoic acid + Enzyme N6-(lipoyl)lysine <=> [Dihydrolipoyllysine-residue (2-methylpropanoyl)transferase] S-(2-methylpropanoyl)dihydrolipoyllysine + CO2 (R01701, EC 1.2.4.4). Catalysed by 2-oxoisovalerate dehydrogenase E1 component subunit alpha: APT59_09010; 2-oxoisovalerate dehydrogenase E1 component subunit beta: APT59_09005; 2-oxoisovalerate dehydrogenase E1 component: APT59_10495.
  2-Oxobutanoate <=> 2-(alpha-Hydroxypropyl)thiamine diphosphate. 2-Oxobutanoate + Thiamin diphosphate <=> 2-(alpha-Hydroxypropyl)thiamine diphosphate + CO2 (R10996, EC 1.2.4.4). Catalysed by 2-oxoisovalerate dehydrogenase E1 component subunit alpha: APT59_09010; 2-oxoisovalerate dehydrogenase E1 component subunit beta: APT59_09005; 2-oxoisovalerate dehydrogenase E1 component: APT59_10495.
  2-(alpha-Hydroxypropyl)thiamine diphosphate <=> Enzyme N6-(S-propyldihydrolipoyl)lysine. 2-(alpha-Hydroxypropyl)thiamine diphosphate + Enzyme N6-(lipoyl)lysine <=> Enzyme N6-(S-propyldihydrolipoyl)lysine + Thiamin diphosphate (R10997, EC 1.2.4.4). Catalysed by 2-oxoisovalerate dehydrogenase E1 component subunit alpha: APT59_09010; 2-oxoisovalerate dehydrogenase E1 component subunit beta: APT59_09005; 2-oxoisovalerate dehydrogenase E1 component: APT59_10495.
  (S)-3-Methyl-2-oxopentanoic acid <=> [Dihydrolipoyllysine-residue (2-methylpropanoyl)transferase] S-(2-methylbutanoyl)dihydrolipoyllysine. (S)-3-Methyl-2-oxopentanoic acid + Enzyme N6-(lipoyl)lysine <=> [Dihydrolipoyllysine-residue (2-methylpropanoyl)transferase] S-(2-methylbutanoyl)dihydrolipoyllysine + CO2 (R04225, EC 1.2.4.4). Catalysed by 2-oxoisovalerate dehydrogenase E1 component subunit alpha: APT59_09010; 2-oxoisovalerate dehydrogenase E1 component subunit beta: APT59_09005; 2-oxoisovalerate dehydrogenase E1 component: APT59_10495.
  (S)-2-Methylbutanoyl-CoA <=> [Dihydrolipoyllysine-residue (2-methylpropanoyl)transferase] S-(2-methylbutanoyl)dihydrolipoyllysine. (S)-2-Methylbutanoyl-CoA + Enzyme N6-(dihydrolipoyl)lysine <=> CoA + [Dihydrolipoyllysine-residue (2-methylpropanoyl)transferase] S-(2-methylbutanoyl)dihydrolipoyllysine (R03174, EC 2.3.1.168). Catalysed by 2-oxoisovalerate dehydrogenase E2 component (dihydrolipoyl transacylase): APT59_09000.
  alpha-D-Glucose <=> D-Fructose (R00878, EC 5.3.1.5). Catalysed by xylose isomerase: APT59_01495.
  D-Fructose <=> D-Fructose 6-phosphate. ATP + D-Fructose <=> ADP + D-Fructose 6-phosphate (R00760, EC 2.7.1.4). Catalysed by fructokinase: APT59_12765.
  D-Fructose 1-phosphate <=> Glycerone phosphate. D-Fructose 1-phosphate <=> Glycerone phosphate + D-Glyceraldehyde (R02568, EC 4.1.2.13). Catalysed by fructose-bisphosphate aldolase, class II: APT59_20330.
  D-Fructose 1-phosphate <=> D-Fructose 1,6-bisphosphate. ATP + D-Fructose 1-phosphate <=> ADP + D-Fructose 1,6-bisphosphate (R13203, EC 2.7.1.56). Catalysed by 1-phosphofructokinase: APT59_17040.
  D-Fructose <=> D-Fructose 1-phosphate. Protein N(pi)-phospho-L-histidine + D-Fructose <=> Protein histidine + D-Fructose 1-phosphate (R03232, EC 2.7.1.202). Catalysed by fructose PTS system EIIBC or EIIC component: APT59_17035.
  alpha-D-Glucose <=> beta-D-Glucose (R01602, EC 5.1.3.3). Catalysed by aldose 1-epimerase: APT59_15610.
  beta-D-Glucose <=> beta-D-Glucose 6-phosphate. ATP + beta-D-Glucose <=> ADP + beta-D-Glucose 6-phosphate (R01600, EC 2.7.1.2). Catalysed by glucokinase: APT59_12800.
  alpha-D-Glucose <=> Dextrin. Dextrin + H2O <=> D-Glucose + Dextrin (R01791, EC 3.2.1.3). Catalysed by glucoamylase: APT59_18775.
  CTP <=> CMP. CTP + H2O <=> CMP + Diphosphate (R00515, EC 3.6.1.9, 3.6.1.-). Catalysed by nucleoside triphosphate diphosphatase: APT59_13865; nucleoside triphosphate pyrophosphatase: APT59_05940.
  CMP <=> Cytosine. CMP + H2O <=> Cytosine + D-Ribose 5-phosphate (R00510, EC 3.2.2.10). Catalysed by pyrimidine/purine-5'-nucleotide nucleosidase: APT59_16195.
  CMP <=> Cytidine. CMP + H2O <=> Cytidine + Orthophosphate (R00511, EC 3.1.3.5). Catalysed by 5'/3'-nucleotidase: APT59_06260.
  Cytidine <=> Uridine. Cytidine + H2O <=> Uridine + Ammonia (R01878, EC 3.5.4.5). Catalysed by cytidine deaminase: APT59_02115.
  Cytidine <=> Cytosine. Cytidine + Orthophosphate <=> Cytosine + alpha-D-Ribose 1-phosphate (R02296, EC 2.4.2.2). Catalysed by purine/pyrimidine-nucleoside phosphorylase: APT59_09555.
  CDP <=> CMP. ATP + CMP <=> ADP + CDP (R00512, EC 2.7.4.25). Catalysed by CMP/dCMP kinase: APT59_14835.
  dCTP <=> dUTP. dCTP + H2O <=> dUTP + Ammonia (R02325, EC 3.5.4.13). Catalysed by dCTP deaminase: dcd (APT59_08395).
  dUDP <=> dUMP. ATP + dUMP <=> ADP + dUDP (R02098, EC 2.7.4.9). Catalysed by dTMP kinase: APT59_15815.
  L-Serine <=> D-Serine (R00589, EC 5.1.1.10). Catalysed by amino-acid racemase: APT59_05640.
  D-Serine <=> Pyruvate. D-Serine <=> Pyruvate + Ammonia (R00221, EC 4.3.1.18). Catalysed by D-serine dehydratase: APT59_04005.
  L-Serine <=> Dehydroalanine. L-Serine <=> Dehydroalanine + H2O (R00590, EC 4.3.1.17). Catalysed by L-serine dehydratase: APT59_19730.
  L-Serine <=> 5,10-Methylenetetrahydromethanopterin. L-Serine + 5,6,7,8-Tetrahydromethanopterin <=> 5,10-Methylenetetrahydromethanopterin + Glycine + H2O (R09099, EC 2.1.2.1). Catalysed by glycine hydroxymethyltransferase: glyA.
  N-Acetyl-D-glucosamine <=> N-Acetyl-alpha-D-glucosamine 1-phosphate. N-Acetyl-D-glucosamine + ATP <=> N-Acetyl-alpha-D-glucosamine 1-phosphate + ADP (R08968, EC 2.7.1.162, 2.7.1.-). Catalysed by N-acetylmuramate 1-kinase: APT59_01945.
  Chitobiose <=> N-Acetyl-D-glucosamine. Chitobiose + H2O <=> 2 N-Acetyl-D-glucosamine (R00022, EC 3.2.1.52). Catalysed by beta-N-acetylhexosaminidase: APT59_16565.
  Uroporphyrinogen I <=> Coproporphyrinogen I. Uroporphyrinogen I <=> Coproporphyrinogen I + 4 CO2 (R04972, EC 4.1.1.37). Catalysed by uroporphyrinogen decarboxylase: hemE.
  Protoporphyrin <=> Magnesium protoporphyrin. ATP + Protoporphyrin + Magnesium cation + H2O <=> ADP + Orthophosphate + Magnesium protoporphyrin + 2 H+ (R03877, EC 6.6.1.1). Catalysed by magnesium chelatase subunit I: APT59_11660.
  Heme <=> Heme O. Heme + H2O + trans,trans-Farnesyl diphosphate <=> Heme O + Diphosphate (R07411, EC 2.5.1.141). Catalysed by heme o synthase: APT59_17815.
  Hydroxyproline <=> L-1-Pyrroline-3-hydroxy-5-carboxylate. Hydroxyproline + NAD+ <=> L-1-Pyrroline-3-hydroxy-5-carboxylate + NADH + H+ (R03291, EC 1.5.1.2). Catalysed by pyrroline-5-carboxylate reductase: APT59_03325.
  Hydroxyproline <=> L-1-Pyrroline-3-hydroxy-5-carboxylate. Hydroxyproline + NADP+ <=> L-1-Pyrroline-3-hydroxy-5-carboxylate + NADPH + H+ (R03293, EC 1.5.1.2). Catalysed by pyrroline-5-carboxylate reductase: APT59_03325.
  alpha-D-Ribose 1-phosphate <=> D-Ribose 5-phosphate (R01057, EC 5.4.2.2). Catalysed by phosphoglucomutase: APT59_05295; phosphomannomutase / phosphoglucomutase: APT59_21610.
  UMP <=> UTP. UTP + H2O <=> UMP + Diphosphate (R00662, EC 3.6.1.9, 3.6.1.-). Catalysed by nucleoside triphosphate diphosphatase: APT59_13865; nucleoside triphosphate pyrophosphatase: APT59_05940.
  UMP <=> Uridine. UMP + H2O <=> Uridine + Orthophosphate (R00963, EC 3.1.3.5). Catalysed by 5'/3'-nucleotidase: APT59_06260.
  UMP <=> Uracil. UMP + Diphosphate <=> Uracil + 5-Phospho-alpha-D-ribose 1-diphosphate (R00966, EC 2.4.2.9). Catalysed by uracil phosphoribosyltransferase: upp (APT59_02860); pyrimidine operon attenuation protein / uracil phosphoribosyltransferase: APT59_03375.
  UMP <=> Uracil. UMP + H2O <=> Uracil + D-Ribose 5-phosphate (R12955, EC 3.2.2.10). Catalysed by pyrimidine/purine-5'-nucleotide nucleosidase: APT59_16195.
  Riboflavin <=> FMN. FMN + H2O <=> Riboflavin + Orthophosphate (R00548, EC 3.1.3.102). Catalysed by FMN hydrolase / 5-amino-6-(5-phospho-D-ribitylamino)uracil phosphatase: APT59_20825.
  Thiamin diphosphate <=> Thiamin monophosphate. Thiamin diphosphate + H2O <=> Thiamin monophosphate + Orthophosphate (R00615, EC 3.6.1.-). Catalysed by ribosome biogenesis GTPase / thiamine phosphate phosphatase: APT59_19660.
  Thiamin diphosphate <=> Thiamin triphosphate. Thiamin diphosphate + ADP <=> Thiamin triphosphate + AMP (R11319, EC 2.7.4.3). Catalysed by adenylate kinase: APT59_04360.
  Inositol 1-phosphate <=> myo-Inositol. Inositol 1-phosphate + H2O <=> myo-Inositol + Orthophosphate (R01185, EC 3.1.3.25). Catalysed by myo-inositol-1(or 4)-monophosphatase: APT59_06875, APT59_16445.
  Menaquinone <=> Menaquinol. Menaquinone + H+ + NADH <=> Menaquinol + NAD+ (R02964, EC 1.6.5.2). Catalysed by NAD(P)H dehydrogenase (quinone): APT59_16750; NAD(P)H dehydrogenase (quinone): APT59_06715.
  4-Hydroxybenzoate <=> 3,4-Dihydroxybenzoate. 4-Hydroxybenzoate + Oxygen + NADPH + H+ <=> 3,4-Dihydroxybenzoate + NADP+ + H2O (R01298, EC 1.14.13.2). Catalysed by p-hydroxybenzoate 3-monooxygenase: APT59_10895.
  2-Polyprenyl-6-methoxyphenol <=> 2-Polyprenyl-6-methoxy-1,4-benzoquinone. 2-Polyprenyl-6-methoxyphenol + Oxygen <=> 2-Polyprenyl-6-methoxy-1,4-benzoquinone + H2O (R08773, EC 1.14.13.-). Catalysed by 2-octaprenyl-6-methoxyphenol hydroxylase: APT59_20570.
  2-Polyprenyl-6-methoxy-1,4-benzoquinone <=> 2-Polyprenyl-3-methyl-6-methoxy-1,4-benzoquinone. 2-Polyprenyl-6-methoxy-1,4-benzoquinone + S-Adenosyl-L-methionine <=> 2-Polyprenyl-3-methyl-6-methoxy-1,4-benzoquinone + S-Adenosyl-L-homocysteine (R08774). Catalysed by demethylmenaquinone methyltransferase / 2-methoxy-6-polyprenyl-1,4-benzoquinol methylase: ubiE.
  2-Polyprenyl-3-methyl-6-methoxy-1,4-benzoquinone <=> 2-Polyprenyl-3-methyl-5-hydroxy-6-methoxy-1,4-benzoquinone. 2-Polyprenyl-3-methyl-6-methoxy-1,4-benzoquinone + Reduced acceptor + Oxygen <=> 2-Polyprenyl-3-methyl-5-hydroxy-6-methoxy-1,4-benzoquinone + Acceptor + H2O (R08775, EC 1.14.13.-). Catalysed by 3-demethoxyubiquinol 3-hydroxylase: APT59_02485.
  Links Ubiquinol and Ubiquinone. 2 Ubiquinol + Oxygen + 4 H+ <=> 2 Ubiquinone + 2 H2O + 4 H+ (R11325, EC 7.1.1.7). Catalysed by cytochrome bd ubiquinol oxidase subunit I: APT59_04745, APT59_13310; cytochrome bd ubiquinol oxidase subunit II: APT59_04750, APT59_13315.
  Links Ubiquinol and Ubiquinone. 2 Ubiquinol + Oxygen + 8 H+ <=> 2 Ubiquinone + 2 H2O + 8 H+ (R11335, EC 7.1.1.3). Catalysed by cytochrome o ubiquinol oxidase subunit II: APT59_12250, APT59_17795; cytochrome o ubiquinol oxidase subunit I: APT59_17800.
  meso-2,6-Diaminoheptanedioate <=> UDP-N-acetylmuramoyl-L-alanyl-gamma-D-glutamyl-meso-2,6-diaminopimelate. ATP + UDP-N-acetylmuramoyl-L-alanyl-D-glutamate + meso-2,6-Diaminoheptanedioate <=> ADP + Orthophosphate + UDP-N-acetylmuramoyl-L-alanyl-gamma-D-glutamyl-meso-2,6-diaminopimelate (R02788, EC 6.3.2.13). Catalysed by UDP-N-acetylmuramoyl-L-alanyl-D-glutamate--2,6-diaminopimelate ligase: APT59_17240.
  UDP-N-acetylmuramoyl-L-alanyl-gamma-D-glutamyl-meso-2,6-diaminopimelate <=> UDP-N-acetylmuramoyl-L-alanyl-D-glutamyl-6-carboxy-L-lysyl-D-alanyl-D-alanine. ATP + UDP-N-acetylmuramoyl-L-alanyl-gamma-D-glutamyl-meso-2,6-diaminopimelate + D-Alanyl-D-alanine <=> ADP + Orthophosphate + UDP-N-acetylmuramoyl-L-alanyl-D-glutamyl-6-carboxy-L-lysyl-D-alanyl-D-alanine (R04617, EC 6.3.2.10). Catalysed by UDP-N-acetylmuramoyl-tripeptide--D-alanyl-D-alanine ligase: APT59_17235.
  UDP-N-acetylmuramoyl-L-alanyl-D-glutamyl-6-carboxy-L-lysyl-D-alanyl-D-alanine <=> Undecaprenyl-diphospho-N-acetylmuramoyl-L-alanyl-D-glutamyl-meso-2,6-diaminopimeloyl-D-alanyl-D-alanine. UDP-N-acetylmuramoyl-L-alanyl-D-glutamyl-6-carboxy-L-lysyl-D-alanyl-D-alanine + di-trans,poly-cis-Undecaprenyl phosphate <=> UMP + Undecaprenyl-diphospho-N-acetylmuramoyl-L-alanyl-D-glutamyl-meso-2,6-diaminopimeloyl-D-alanyl-D-alanine (R05630, EC 2.7.8.13). Catalysed by phospho-N-acetylmuramoyl-pentapeptide-transferase: APT59_17230.
